AGORA 1.03 Eubacterium cellulosolvens 6, a genome-scale metabolic model of Eubacterium cellulosolvens 6: subsystems with one or two reactions

Aminobenzoate degradation
1. 4 hydroxybenzoate carboxy lyase phenol forming (4HBZCL)
   4-hydroxybenzoate + proton ⇌ carbon dioxide + Phenol  (cytosol)
   Genes: g.2673.peg.2137

beta-Alanine metabolism
1. Aminobutyraldehyde Dehydrogenase (ABUTD), EC 1.2.1.-, 1.2.1.19, 1.2.1.3
   4-Aminobutanal + Water + Nicotinamide adenine dinucleotide → 4-Aminobutanoate + 2 proton + Nicotinamide adenine dinucleotide - reduced  (cytosol)
   Genes: g.2673.peg.1499
2. Aspartate 1-Decarboxylase (ASP1DC), EC 4.1.1.11, 4.1.1.15
   L-aspartate(1-) + proton → beta-alanine + carbon dioxide  (cytosol)
   Genes: g.2673.peg.2478 or g.2673.peg.580

Glutathione metabolism
1. Alanyl Aminopeptidase (Cys-Gly) (AMPTASECG), EC 3.4.11.1, 3.4.11.2, 3.4.11.23
   L-cysteinylglycine + Water → L-cysteine + Glycine  (cytosol)
   Genes: (g.2673.peg.7 or g.2673.peg.2593) or g.2673.peg.780 or g.2673.peg.1551
2. Glutathione Peroxidase (GTHP)
   2 Reduced glutathione + Hydrogen peroxide → Oxidized glutathione + 2 Water  (cytosol)
   Genes: g.2673.peg.1650 or g.2673.peg.1650

Benzoate degradation
1. 4-carboxymuconolactone decarboxylase (CMLDC), EC 4.1.1.44
   2-Carboxy-2,5-dihydro-5-oxofuran-2-acetate + proton → 5-Oxo-4,5-dihydrofuran-2-acetate + carbon dioxide  (cytosol)
   Genes: g.2673.peg.731

Nucleotide sugar metabolism
1. Glucose-1-Phosphate Thymidylyltransferase (G1PTT), EC 2.7.7.24
   dTTP + D-Glucose 1-phosphate + proton → dTDP-glucose(2-) + Diphosphate  (cytosol)
   Genes: g.2673.peg.2074 or g.2673.peg.1378
2. DTDPglucose 4, 6-Dehydratase (TDPGDH), EC 4.2.1.46
   dTDP-glucose(2-) → dTDP-4-dehydro-6-deoxy-alpha-D-glucose(2-) + Water  (cytosol)
   Genes: g.2673.peg.976 or g.2673.peg.2135 or g.2673.peg.609

Ascorbate and aldarate metabolism
1. galactarate dehydratase (GALCTD), EC 4.2.1.42
   D-Galactarate → 5-Dehydro-4-deoxy-D-glucarate + Water  (cytosol)
   Genes: g.2673.peg.2135 or g.2673.peg.976 or g.2673.peg.609

tRNA Charging
1. glutamyl-tRNA reductase (GLUTRR), EC 1.2.1.70
   L-Glutamyl-tRNA(Glu) + proton + Nicotinamide adenine dinucleotide phosphate - reduced → L-Glutamate 1-semialdehyde + Nicotinamide adenine dinucleotide phosphate + tRNA (Glu)  (cytosol)
   Genes: g.2673.peg.254
2. Glutamyl-tRNA synthetase (GLUTRS), EC 6.1.1, 6.1.1.17, 6.1.1.24
   ATP + L-glutamate(1-) + tRNA (Glu) → AMP + L-Glutamyl-tRNA(Glu) + Diphosphate  (cytosol)
   Genes: g.2673.peg.1598

Tetrahydrobiopterin metabolism
1. GTP Cyclohydrolase I (GTPCI), EC 3.5.4.16
   GTP + Water → 7,8-dihydroneopterin 3-triphosphate(4-) + Formate + proton  (cytosol)
   Genes: 633697.3.peg.2640

Miscellaneous
1. Carboxylic Acid Dissociation (H2CO3D)
   carbon dioxide + Water ⇌ proton + Bicarbonate  (cytosol)
2. Inorganic Triphosphatase (PPA2), EC 3.6.1.25
   Water + triphosphate(5-) → proton + hydrogenphosphate + Diphosphate  (cytosol)

Lipopolysaccharide biosynthesis
1. 3-deoxy-manno-octulosonate cytidylyltransferase (KDOCT2), EC 2.7.7.38
   CTP + 3-Deoxy-D-manno-2-octulosonate → CMP-3-deoxy-D-manno-octulosonate + Diphosphate  (cytosol)
   Genes: g.2673.peg.2003
2. dTDP-4-dehydrorhamnose reductase, reversible (TDPDRRr)
   dTDP-4-dehydro-6-deoxy-L-mannose(2-) + proton + Nicotinamide adenine dinucleotide phosphate - reduced ⇌ dTDP-L-rhamnose + Nicotinamide adenine dinucleotide phosphate  (cytosol)
   Genes: g.2673.peg.2203 or g.2673.peg.2203

Taurine and hypotaurine metabolism
1. 3-Sulfoalanine Carboxy-Lyase (LCYSTCBOXL), EC 4.1.1.15, 4.1.1.29
   L-cysteate(1-) + proton → carbon dioxide + Taurine  (cytosol)
   Genes: g.2673.peg.580 or g.2673.peg.2478

Squalene and cholesterol synthesis
1. Mevalonate Kinase (ATP) Cytosol (MEVK1c)
   ATP + (R)-mevalonate → (R)-5-phosphonatomevalonate(3-) + ADP + proton  (cytosol)
   Genes: g.2673.peg.2791

O-Glycan degradation
1. Sialidase, Cytosol (Neu2) (NEU23)
   GT1b + Water → N-acetylneuraminate + GD1b  (cytosol)
   Genes: g.2673.peg.522

Oxidative phosphorylation
1. Inorganic Diphosphatase (PPA), EC 3.6.1.1
   Water + Diphosphate → proton + 2 hydrogenphosphate  (cytosol)
   Genes: g.2673.peg.1252

Carbon fixation in photosynthetic organisms
1. Sedoheptulose 1,7-bisphosphate 1-phosphohydrolase (S17BPH)
   Water + Sedoheptulose 1,7-bisphosphate → hydrogenphosphate + Sedoheptulose 7-phosphate  (cytosol)
   Genes: g.2673.peg.2159

ROS detoxification
1. hydrogen peroxide reductase (thioredoxin) (THIORDXi), EC 1.11.1.15, 1.11.1.16
   Hydrogen peroxide + Reduced thioredoxin → 2 Water + Oxidized thioredoxin  (cytosol)
   Genes: g.2673.peg.2571